# Cardiolipin Biosynthesis CL(i-12:0/i-17:0/a-21:0/a-15:0)[rac] (SMP0455875)

Organism: Homo sapiens
Category: Metabolite Pathway / Metabolic

## Description
Cardiolipin (CL) is an important component of the inner mitochondrial membrane where it constitutes about 20% of the total lipid composition. It is essential for the optimal function of numerous enzymes that are involved in mitochondrial energy metabolism (Wikipedia). Cardiolipin biosynthesis occurs mainly in the mitochondria, but there also exists an alternative synthesis route for CDP-diacylglycerol that takes place in the endoplasmic reticulum. This second route may supplement this pathway. All membrane-localized enzymes are coloured dark green in the image. First, dihydroxyacetone phosphate (or glycerone phosphate) from glycolysis is used by the cytosolic enzyme glycerol-3-phosphate dehydrogenase [NAD(+)] to synthesize sn-glycerol 3-phosphate. Second, the mitochondrial outer membrane enzyme glycerol-3-phosphate acyltransferase esterifies an acyl-group to the sn-1 position of sn-glycerol 3-phosphate to form 1-acyl-sn-glycerol 3-phosphate (lysophosphatidic acid or LPA). Third, the enzyme 1-acyl-sn-glycerol-3-phosphate acyltransferase converts LPA into phosphatidic acid (PA or 1,2-diacyl-sn-glycerol 3-phosphate) by esterifying an acyl-group to the sn-2 position of the glycerol backbone. PA is then transferred to the inner mitochondrial membrane to continue cardiolipin synthesis. Fourth, magnesium-dependent phosphatidate cytidylyltransferase catalyzes the conversion of PA into CDP-diacylglycerol. Fifth, CDP-diacylglycerol--glycerol-3-phosphate 3-phosphatidyltransferase synthesizes phosphatidylglycerophosphate (PGP). Sixth, phosphatidylglycerophosphatase and protein-tyrosine phosphatase dephosphorylates PGP to form phosphatidylglycerol (PG). Last, cardiolipin synthase catalyzes the synthesis of cardiolipin by transferring a phosphatidyl group from a second CDP-diacylglycerol to PG. It requires a divalent metal cation cofactor.

## Reactions among these elements
1. Dihydroxyacetone phosphate + NADH => Glycerol 3-phosphate + NAD; catalyst: Glycerol-3-phosphate dehydrogenase [NAD(+)], cytoplasmic (GPD1)
2. Isododecanoyl-CoA + Glycerol 3-phosphate => Coenzyme A + LysoPA(i-12:0/0:0); catalyst: Glycerol-3-phosphate acyltransferase (GPAM)
3. LysoPA(i-12:0/0:0) + Isoheptadecanoyl-CoA => PA(i-12:0/i-17:0) + Coenzyme A; catalyst: 1-Acyl-sn-glycerol-3-phosphate acyltransferase epsilon (AGPAT5)
4. Cytidine triphosphate + PA(i-12:0/i-17:0) => Pyrophosphate + CDP-DG(i-12:0/i-17:0); catalyst: Phosphatidate cytidylyltransferase 2 (CDS2)
5. CDP-DG(i-12:0/i-17:0) + Glycerol 3-phosphate => PGP(i-12:0/i-17:0) + Cytidine monophosphate; catalyst: CDP-diacylglycerol--glycerol-3-phosphate 3-phosphatidyltransferase, mitochondrial (PGS1)

## Proteins
Glycerol-3-phosphate dehydrogenase [NAD(+)], cytoplasmic (GPD1, P21695); 1-Acyl-sn-glycerol-3-phosphate acyltransferase epsilon (AGPAT5, Q9NUQ2); Phosphatidate cytidylyltransferase 2 (CDS2, O95674); CDP-diacylglycerol--glycerol-3-phosphate 3-phosphatidyltransferase, mitochondrial (PGS1, Q32NB8); Phosphatidylglycerophosphatase and protein-tyrosine phosphatase 1 (PTPMT1, Q8WUK0); Cardiolipin synthase (CRLS1, Q9UJA2); Glycerol-3-phosphate acyltransferase

## Genes in the diagram
GPAM

## Metabolites
CDP-DG(a-21:0/a-15:0); CDP-DG(i-12:0/i-17:0); Coenzyme A; Cytidine monophosphate; Cytidine triphosphate; Dihydroxyacetone phosphate; Glycerol 3-phosphate; Hydrogen Ion; Isododecanoyl-CoA; Isoheptadecanoyl-CoA; LysoPA(i-12:0/0:0); NAD; NADH; PA(i-12:0/i-17:0); PG(16:0/16:0); PGP(i-12:0/i-17:0); Phosphate; Pyrophosphate; Water

## References
PMID 16678169, PMID 21173190, PMID 22409430, PMID 16460752, PMID 24549054, PMID 7772607, PMID 14702039, PMID 17974005